One subsystem of Bifidobacterium adolescentis ATCC 15703 (Lishijiagg/GEM_for_AI_training), a genome-scale metabolic model of Bifidobacterium adolescentis ATCC 15703: 15 reactions and 3 genes.
The model file names no subsystems; reactions are grouped by the subsystem or pathway that their identifiers have in BiGG, VMH, KEGG or MetaCyc, so a group may be only a fragment of its pathway.

reaction | equation | compartment | EC | gene rule | PMID
Hydrolysis of L-alanyl-L-aspartate | L-alanyl-L-aspartate + Water <=> L-alanine + L-aspartate | cytosol | - | 367928.17.peg.1266 or 367928.17.peg.1398 or 367928.17.peg.1266 or 367928.17.peg.493 | -
Hydrolysis of L-alanyl-L-glutamine | L-alanyl-L-glutamine + Water <=> L-alanine + L-glutamine | cytosol | - | 367928.17.peg.1266 or 367928.17.peg.1398 or 367928.17.peg.1266 or 367928.17.peg.493 | -
Hydrolysis of L-alanyl-L-glutamate | L-alanyl-L-glutamate + Water <=> L-alanine + L-glutamate | cytosol | - | 367928.17.peg.1266 or 367928.17.peg.1398 or 367928.17.peg.1266 or 367928.17.peg.493 | -
Hydrolysis of L-alanylglycine | L-alanylglycine + Water <=> L-alanine + Glycine | cytosol | - | 367928.17.peg.1266 or 367928.17.peg.1398 or 367928.17.peg.1266 or 367928.17.peg.493 | -
Hydrolysis of L-alanyl-L-histidine | L-alanyl-L-histidine + Water <=> L-alanine + L-histidine | cytosol | - | 367928.17.peg.1266 or 367928.17.peg.1398 or 367928.17.peg.1266 or 367928.17.peg.493 | -
Hydrolysis of L-alanyl-L-leucine | L-alanyl-L-leucine + Water <=> L-alanine + L-leucine | cytosol | - | 367928.17.peg.1266 or 367928.17.peg.1398 or 367928.17.peg.1266 or 367928.17.peg.493 | -
Hydrolysis of L-alanyl-L-threonine | L-alanyl-L-threonine + Water <=> L-alanine + L-threonine | cytosol | - | 367928.17.peg.1266 or 367928.17.peg.1398 or 367928.17.peg.1266 or 367928.17.peg.493 | -
Hydrolysis of L-methionyl-L-alanine | Water + L-methionyl-L-alanine <=> L-alanine + L-methionine | cytosol | - | 367928.17.peg.493 or 367928.17.peg.1398 or 367928.17.peg.1266 or 367928.17.peg.1266 | -
Hydrolysis of Glycyl-L-methionine | Glycyl-L-methionine + Water <=> Glycine + L-methionine | cytosol | - | 367928.17.peg.1266 or 367928.17.peg.1398 or 367928.17.peg.1266 or 367928.17.peg.493 | -
Hydrolysis of Glycyl-L-asparagine | Glycyl-L-asparagine + Water <=> L-asparagine + Glycine | cytosol | - | 367928.17.peg.1266 or 367928.17.peg.1398 or 367928.17.peg.1266 or 367928.17.peg.493 | -
Hydrolysis of Glycyl-L-aspartate | Glycyl-L-aspartate + Water <=> L-aspartate + Glycine | cytosol | - | 367928.17.peg.1266 or 367928.17.peg.1398 or 367928.17.peg.1266 or 367928.17.peg.493 | -
Hydrolysis of Glycyl-L-glutamine | Glycyl-L-glutamine + Water <=> L-glutamine + Glycine | cytosol | - | 367928.17.peg.1266 or 367928.17.peg.1398 or 367928.17.peg.1266 or 367928.17.peg.493 | -
Hydrolysis of Glycyl-L-glutamate | Glycyl-L-glutamate + Water <=> L-glutamate + Glycine | cytosol | - | 367928.17.peg.1266 or 367928.17.peg.1398 or 367928.17.peg.1266 or 367928.17.peg.493 | -
Hydrolysis of Glycyl-L-tyrosine | Glycyl-L-tyrosine + Water <=> Glycine + L-tyrosine | cytosol | - | 367928.17.peg.1266 or 367928.17.peg.1398 or 367928.17.peg.1266 or 367928.17.peg.493 | -
Gly-Cys aminopeptidase | Gly-Cys + Water => L-cysteine + Glycine | cytosol | - | 367928.17.peg.1266 or 367928.17.peg.1398 or 367928.17.peg.1266 or 367928.17.peg.493 | -

Subsystem: Peptide metabolism